One subsystem of KBase model GCF_001278055.1, a genome-scale metabolic model of Desulfuromonas soudanensis: 8 reactions and 6 genes.
The model file names no subsystems; reactions are grouped by the subsystem or pathway that their identifiers have in BiGG, VMH, KEGG or MetaCyc, so a group may be only a fragment of its pathway.

1. acetyl-CoA:3-methyl-2-oxobutanoate C-acetyltransferase (thioester-hydrolysing, carboxymethyl-forming), EC 2.3.3.13, 4.1.3.12
   H2O + Acetyl-CoA + 3-Methyl-2-oxobutanoate → CoA + H+ + 2-Isopropylmalate  (cytosol)
   Genes: DSOUD_RS06615

2. 2-Isopropylmalate hydro-lyase, EC 4.2.1.33
   2-Isopropylmalate ⇌ H2O + 2-Isopropylmaleate  (cytosol)
   Genes: DSOUD_RS06625 or DSOUD_RS06620 or (DSOUD_RS06620 and DSOUD_RS06625)

3. 3-Isopropylmalate hydro-lyase, EC 4.2.1.33
   3-Isopropylmalate ⇌ H2O + 2-Isopropylmaleate  (cytosol)
   Genes: DSOUD_RS06625 or DSOUD_RS06620 or (DSOUD_RS06620 and DSOUD_RS06625)

4. (S)-2-Aceto-2-hydroxybutanoate:NADP+ oxidoreductase (isomerizing), EC 1.1.1.86, 5.4.99.3
   2-Aceto-2-hydroxybutanoate ⇌ (R)-3-Hydroxy-3-methyl-2-oxopentanoate  (cytosol)
   Genes: DSOUD_RS10865

5. (R)-2,3-Dihydroxy-3-methylpentanoate:NADP+ oxidoreductase (isomerizing), EC 1.1.1.86
   NADP + 2,3-Dihydroxy-3-methylvalerate ⇌ NADPH + H+ + (R)-3-Hydroxy-3-methyl-2-oxopentanoate  (cytosol)
   Genes: DSOUD_RS10865

6. 3-Isopropylmalate:NAD+ oxidoreductase, EC 1.1.1.85
   NAD + 3-Isopropylmalate ⇌ NADH + H+ + 2-isopropyl-3-oxosuccinate  (cytosol)
   Genes: DSOUD_RS06640

7. (R)-2,3-Dihydroxy-3-methylpentanoate hydro-lyase, EC 4.2.1.9
   2,3-Dihydroxy-3-methylvalerate → H2O + 3MOP  (cytosol)
   Genes: DSOUD_RS06590

8. (R)-2,3-Dihydroxy-3-methylbutanoate:NADP+ oxidoreductase (isomerizing), EC 1.1.1.86
   NADP + 2,3-Dihydroxy-isovalerate ⇌ NADPH + H+ + 2-Oxo-3-hydroxyisovalerate  (cytosol)
   Genes: DSOUD_RS10865

Genes: DSOUD_RS06615, DSOUD_RS10865, DSOUD_RS06625, DSOUD_RS06620, DSOUD_RS06640, DSOUD_RS06590

Subsystem: Valine, leucine and isoleucine biosynthesis